One subsystem of Path2Models BMID000000141153, a genome-scale metabolic model of Chlorobium limicola (strain DSM 245 / NBRC 103803): 43 reactions and 14 genes.
The model assigns no subsystems; reactions are grouped by the KEGG pathway of their KEGG reaction, so a group may be only a fragment of its pathway. Arrows are two-way because the pipeline did not curate directions.

1. R07765, EC 1.3.1.93
   H(+) + NADH(2-) + (2E)-Octadecenoyl-[acp] <-> Octadecanoyl-[acyl-carrier protein] + NAD(+)  (intracellular)
   Genes: Clim_0552
   KEGG R07765

2. Hexadecanoyl-[acyl-carrier protein]:malonyl-CoA C-acyltransferase(decarboxylating, oxoacyl- and enoyl-reducing), EC 1.3.1.9, 2.3.1.86
   H(+) + NADH(2-) + trans-Hexadec-2-enoyl-[acp] <-> NAD(+) + palmitoyl-[acyl-carrier protein]  (intracellular)
   Genes: Clim_0552
   KEGG R04969

3. R07762, EC 2.3.1.179, 2.3.1.199, 2.3.1.41
   CO(2) + 3-Oxostearoyl-[acp] + holo-[acyl-carrier protein] <-> carboxyacetyl-[acyl-carrier protein] + palmitoyl-[acyl-carrier protein]  (intracellular)
   Genes: Clim_0165
   KEGG R07762

4. Hexadecanoyl-[acyl-carrier protein:malonyl-CoA C-acyltransferase(decarboxylating, oxoacyl- and enoyl-reducing and thioester-hydrolysing), EC 1.3.1.10, 2.3.1.85
   H(+) + trans-Hexadec-2-enoyl-[acp] + NADPH <-> NADP(+) + palmitoyl-[acyl-carrier protein]  (intracellular)
   Genes: Clim_0552
   KEGG R04970

5. R07763, EC 1.1.1.100
   H(+) + 3-Oxostearoyl-[acp] + NADPH <-> 3-Hydroxyoctadecanoyl-[acp] + NADP(+)  (intracellular)
   Genes: Clim_0167 or Clim_0368 or Clim_1608
   KEGG R07763

6. (3R)-3-Hydroxypalmitoyl-[acyl-carrier-protein]:NADP+ oxidoreductase, EC 1.1.1.100, 2.3.1.85, 2.3.1.86
   H(+) + 3-oxopalmitoyl-[acyl-carrier protein] + NADPH <-> (3R)-3-Hydroxypalmitoyl-[acyl-carrier protein] + NADP(+)  (intracellular)
   Genes: Clim_0167 or Clim_0368 or Clim_1608
   KEGG R04543

7. (3R)-3-Hydroxypalmitoyl-[acyl-carrier-protein] hydro-lyase, EC 2.3.1.85, 2.3.1.86, 4.2.1.59, 4.2.1.61
   H2O + trans-Hexadec-2-enoyl-[acp] <-> (3R)-3-Hydroxypalmitoyl-[acyl-carrier protein]  (intracellular)
   Genes: Clim_0559
   KEGG R04544

8. (3R)-3-Hydroxytetradecanoyl-[acyl-carrier-protein]:NADP+ oxidoreductase, EC 1.1.1.100, 2.3.1.85, 2.3.1.86
   H(+) + 3-Oxotetradecanoyl-[acp] + NADPH <-> (3R)-3-Hydroxytetradecanoyl-[acyl-carrier protein] + NADP(+)  (intracellular)
   Genes: Clim_0167 or Clim_0368 or Clim_1608
   KEGG R04566

9. (3R)-3-Hydroxypalmitoyl-[acyl-carrier-protein] hydro-lyase, EC 2.3.1.85, 2.3.1.86, 4.2.1.59, 4.2.1.61
   H2O + trans-Tetradec-2-enoyl-[acp] <-> (3R)-3-Hydroxytetradecanoyl-[acyl-carrier protein]  (intracellular)
   Genes: Clim_0559
   KEGG R04568

10. (3R)-3-Hydroxydodecanoyl-[acyl-carrier-protein]:NADP+ oxidoreductase, EC 1.1.1.100, 2.3.1.85, 2.3.1.86
   H(+) + 3-Oxododecanoyl-[acp] + NADPH <-> (R)-3-Hydroxydodecanoyl-[acp] + NADP(+)  (intracellular)
   Genes: Clim_0167 or Clim_0368 or Clim_1608
   KEGG R04964

11. (3R)-3-Hydroxybutanoyl-[acyl-carrier-protein] hydro-lyase, EC 2.3.1.85, 2.3.1.86, 4.2.1.58, 4.2.1.59, 4.2.1.60, 4.2.1.61
   H2O + trans-Dodec-2-enoyl-[acp] <-> (R)-3-Hydroxydodecanoyl-[acp]  (intracellular)
   Genes: Clim_0559
   KEGG R04965

12. (3R)-3-Hydroxydecanoyl-[acyl-carrier-protein]:NADP+ oxidoreductase, EC 1.1.1.100, 2.3.1.85, 2.3.1.86
   H(+) + 3-Oxodecanoyl-[acp] + NADPH <-> (3R)-3-Hydroxydecanoyl-[acyl-carrier protein] + NADP(+)  (intracellular)
   Genes: Clim_0167 or Clim_0368 or Clim_1608
   KEGG R04534

13. (3R)-3-Hydroxybutanoyl-[acyl-carrier-protein] hydro-lyase, EC 2.3.1.85, 2.3.1.86, 4.2.1.58, 4.2.1.59, 4.2.1.60, 4.2.1.61
   H2O + trans-Dec-2-enoyl-[acp] <-> (3R)-3-Hydroxydecanoyl-[acyl-carrier protein]  (intracellular)
   Genes: Clim_0559
   KEGG R04535

14. (3R)-3-Hydroxyoctanoyl-[acyl-carrier-protein]:NADP+ oxidoreductase, EC 1.1.1.100, 2.3.1.85, 2.3.1.86
   H(+) + 3-Oxooctanoyl-[acp] + NADPH <-> (3R)-3-Hydroxyoctanoyl-[acyl-carrier protein] + NADP(+)  (intracellular)
   Genes: Clim_0167 or Clim_0368 or Clim_1608
   KEGG R04536

15. (3R)-3-Hydroxybutanoyl-[acyl-carrier-protein] hydro-lyase, EC 2.3.1.85, 2.3.1.86, 4.2.1.58, 4.2.1.59, 4.2.1.61
   H2O + trans-Oct-2-enoyl-[acp] <-> (3R)-3-Hydroxyoctanoyl-[acyl-carrier protein]  (intracellular)
   Genes: Clim_0559
   KEGG R04537

16. (3R)-3-Hydroxyhexanoyl-[acyl-carrier-protein]:NADP+ oxidoreductase, EC 1.1.1.100, 2.3.1.85, 2.3.1.86
   H(+) + 3-Oxohexanoyl-[acp] + NADPH <-> (R)-3-Hydroxyhexanoyl-[acp] + NADP(+)  (intracellular)
   Genes: Clim_0167 or Clim_0368 or Clim_1608
   KEGG R04953

17. (3R)-3-Hydroxybutanoyl-[acyl-carrier-protein] hydro-lyase, EC 2.3.1.85, 2.3.1.86, 4.2.1.58, 4.2.1.59
   H2O + trans-Hex-2-enoyl-[acp] <-> (R)-3-Hydroxyhexanoyl-[acp]  (intracellular)
   Genes: Clim_0559
   KEGG R04954

18. (3R)-3-Hydroxybutanoyl-[acyl-carrier protein]:NADP+ oxidoreductase, EC 1.1.1.100, 2.3.1.85, 2.3.1.86
   H(+) + acetoacetyl-[acyl-carrier protein] + NADPH <-> NADP(+) + (3R)-3-Hydroxybutanoyl-[acyl-carrier protein]  (intracellular)
   Genes: Clim_0167 or Clim_0368 or Clim_1608
   KEGG R04533

19. (3R)-3-Hydroxybutanoyl-[acyl-carrier-protein] hydro-lyase, EC 4.2.1.58, 4.2.1.59
   H2O + But-2-enoyl-[acyl-carrier protein] <-> (3R)-3-Hydroxybutanoyl-[acyl-carrier protein]  (intracellular)
   Genes: Clim_0559
   KEGG R04428

20. Tetradecanoyl-[acyl-carrier protein]:malonyl-CoA C-acyltransferase(decarboxylating, oxoacyl- and enoyl-reducing and thioester-hydrolysing), EC 1.3.1.10, 2.3.1.85
   H(+) + trans-Tetradec-2-enoyl-[acp] + NADPH <-> NADP(+) + myristoyl-[acyl-carrier protein]  (intracellular)
   Genes: Clim_0552
   KEGG R04967

21. Tetradecanoyl-[acyl-carrier protein]:malonyl-[acyl-carrier-protein] C-acyltransferase (decarboxylating), EC 2.3.1.179, 2.3.1.180, 2.3.1.41, 2.3.1.85, 2.3.1.86
   CO(2) + 3-oxopalmitoyl-[acyl-carrier protein] + holo-[acyl-carrier protein] <-> carboxyacetyl-[acyl-carrier protein] + myristoyl-[acyl-carrier protein]  (intracellular)
   Genes: Clim_0165
   KEGG R04968

22. Acyl-[acyl-carrier-protein]:malonyl-[acyl-carrier-protein] C-acyltransferase (decarboxylating), EC 2.3.1.179, 2.3.1.180, 2.3.1.41, 2.3.1.85, 2.3.1.86
   acetyl-[acyl-carrier protein] + carboxyacetyl-[acyl-carrier protein] <-> acetoacetyl-[acyl-carrier protein] + CO(2) + holo-[acyl-carrier protein]  (intracellular)
   Genes: Clim_0169 or Clim_0165
   KEGG R04355

23. acetyl-CoA:[acyl-carrier-protein] S-acetyltransferase, EC 2.3.1.179, 2.3.1.180, 2.3.1.38, 2.3.1.41, 2.3.1.85, 2.3.1.86
   CoA + acetyl-[acyl-carrier protein] <-> acetyl-CoA(4-) + holo-[acyl-carrier protein]  (intracellular)
   Genes: Clim_0169
   KEGG R01624

24. dodecanoyl-[acyl-carrier-protein]:malonyl-[acyl-carrier-protein] C-acyltransferase (decarboxylating), EC 2.3.1.179, 2.3.1.180, 2.3.1.41, 2.3.1.85, 2.3.1.86
   CO(2) + 3-Oxotetradecanoyl-[acp] + holo-[acyl-carrier protein] <-> carboxyacetyl-[acyl-carrier protein] + a dodecanoyl-[acp]  (intracellular)
   Genes: Clim_0165
   KEGG R04726

25. Dodecanoyl-[acyl-carrier protein]:malonyl-CoA C-acyltransferase(decarboxylating, oxoacyl- and enoyl-reducing), EC 1.3.1.9, 2.3.1.86
   H(+) + NADH(2-) + trans-Dodec-2-enoyl-[acp] <-> a dodecanoyl-[acp] + NAD(+)  (intracellular)
   Genes: Clim_0552
   KEGG R04724

26. Dodecanoyl-[acyl-carrier protein]: malonyl-CoA C-acyltransferase(decarboxylating, oxoacyl- and enoyl-reducing and thioester-hydrolysing), EC 1.3.1.10, 2.3.1.85
   H(+) + trans-Dodec-2-enoyl-[acp] + NADPH <-> NADP(+) + a dodecanoyl-[acp]  (intracellular)
   Genes: Clim_0552
   KEGG R04725

27. Dodecanoyl-[acyl-carrier-protein] hydrolase, EC 3.1.2.14, 3.1.2.21
   H2O + a dodecanoyl-[acp] <-> H(+) + laurate + holo-[acyl-carrier protein]  (intracellular)
   KEGG R04014

28. Decanoyl-[acyl-carrier protein]:malonyl-[acyl-carrier-protein] C-acyltransferase (decarboxylating), EC 2.3.1.179, 2.3.1.180, 2.3.1.41, 2.3.1.85, 2.3.1.86
   CO(2) + 3-Oxododecanoyl-[acp] + holo-[acyl-carrier protein] <-> decanoyl-[acyl-carrier protein] + carboxyacetyl-[acyl-carrier protein]  (intracellular)
   Genes: Clim_0165
   KEGG R04963

29. Decanoyl-[acyl-carrier protein]:malonyl-CoA C-acyltransferase(decarboxylating, oxoacyl- and enoyl-reducing), EC 1.3.1.9, 2.3.1.86
   H(+) + NADH(2-) + trans-Dec-2-enoyl-[acp] <-> decanoyl-[acyl-carrier protein] + NAD(+)  (intracellular)
   Genes: Clim_0552
   KEGG R04961

30. Decanoyl-[acyl-carrier protein]:malonyl-CoA C-acyltransferase(decarboxylating, oxoacyl- and enoyl-reducing and thioester-hydrolysing), EC 1.3.1.10, 2.3.1.85
   H(+) + trans-Dec-2-enoyl-[acp] + NADPH <-> decanoyl-[acyl-carrier protein] + NADP(+)  (intracellular)
   Genes: Clim_0552
   KEGG R04962

31. Octanoyl-[acyl-carrier protein]:malonyl-CoA C-acyltransferase(decarboxylating, oxoacyl- and enoyl-reducing and thioester-hydrolysing), EC 1.3.1.10, 2.3.1.85
   H(+) + trans-Oct-2-enoyl-[acp] + NADPH <-> NADP(+) + octanoyl-[acyl-carrier protein]  (intracellular)
   Genes: Clim_0552
   KEGG R04959

32. Hexanoyl-[acyl-carrier protein]:oxoacyl- and enoyl-reducing and thioester-hydrolysing), EC 1.3.1.10, 2.3.1.85
   H(+) + trans-Hex-2-enoyl-[acp] + NADPH <-> Hexanoyl-[acp] + NADP(+)  (intracellular)
   Genes: Clim_0552
   KEGG R04956

33. hexanoyl-[acyl-carrier protein]:malonyl-[acyl-carrier-protein] C-acyltransferase (decarboxylating), EC 2.3.1.179, 2.3.1.180, 2.3.1.41, 2.3.1.85, 2.3.1.86
   CO(2) + 3-Oxooctanoyl-[acp] + holo-[acyl-carrier protein] <-> carboxyacetyl-[acyl-carrier protein] + Hexanoyl-[acp]  (intracellular)
   Genes: Clim_0165
   KEGG R04957

34. Hexanoyl-[acyl-carrier protein]:malonyl-CoA C-acyltransferase(decarboxylating, oxoacyl- and enoyl-reducing), EC 1.3.1.9, 2.3.1.86
   H(+) + NADH(2-) + trans-Hex-2-enoyl-[acp] <-> Hexanoyl-[acp] + NAD(+)  (intracellular)
   Genes: Clim_0552
   KEGG R04955

35. Tetradecanoyl-[acyl-carrier protein]:malonyl-CoA C-acyltransferase(decarboxylating, oxoacyl- and enoyl-reducing), EC 1.3.1.9, 2.3.1.86
   H(+) + NADH(2-) + trans-Tetradec-2-enoyl-[acp] <-> myristoyl-[acyl-carrier protein] + NAD(+)  (intracellular)
   Genes: Clim_0552
   KEGG R04966

36. Octanoyl-[acyl-carrier protein]:malonyl-CoA C-acyltransferase(decarboxylating, oxoacyl- and enoyl-reducing), EC 1.3.1.9, 2.3.1.86
   H(+) + NADH(2-) + trans-Oct-2-enoyl-[acp] <-> NAD(+) + octanoyl-[acyl-carrier protein]  (intracellular)
   Genes: Clim_0552
   KEGG R04958

37. Butyryl-[acyl-carrier protein]:malonyl-CoA C-acyltransferase(decarboxylating, oxoacyl- and enoyl-reducing), EC 1.3.1.9, 2.3.1.86
   H(+) + NADH(2-) + But-2-enoyl-[acyl-carrier protein] <-> Butyryl-[acp] + NAD(+)  (intracellular)
   Genes: Clim_0552
   KEGG R04429

38. butyryl-[acyl-carrier protein]:malonyl-[acyl-carrier-protein] C-acyltransferase (decarboxylating), EC 2.3.1.179, 2.3.1.180, 2.3.1.41, 2.3.1.85, 2.3.1.86
   CO(2) + 3-Oxohexanoyl-[acp] + holo-[acyl-carrier protein] <-> carboxyacetyl-[acyl-carrier protein] + Butyryl-[acp]  (intracellular)
   Genes: Clim_0165
   KEGG R04952

39. Butyryl-[acyl-carrier protein]:malonyl-CoA C-acyltransferase(decarboxylating, oxoacyl- and enoyl-reducing and thioester-hydrolysing), EC 1.3.1.10
   H(+) + But-2-enoyl-[acyl-carrier protein] + NADPH <-> Butyryl-[acp] + NADP(+)  (intracellular)
   Genes: Clim_0552
   KEGG R04430

40. Octanoyl-[acyl-carrier protein]:malonyl-[acyl-carrier-protein] C-acyltransferase (decarboxylating), EC 2.3.1.179, 2.3.1.180, 2.3.1.41, 2.3.1.85, 2.3.1.86
   CO(2) + 3-Oxodecanoyl-[acp] + holo-[acyl-carrier protein] <-> carboxyacetyl-[acyl-carrier protein] + octanoyl-[acyl-carrier protein]  (intracellular)
   Genes: Clim_0165
   KEGG R04960

41. Malonyl-CoA:[acyl-carrier-protein] S-malonyltransferase, EC 2.3.1.0, 2.3.1.39, 2.3.1.85, 2.3.1.86
   CoA + carboxyacetyl-[acyl-carrier protein] <-> malonyl-CoA(5-) + holo-[acyl-carrier protein]  (intracellular)
   Genes: Clim_0168
   KEGG R01626

42. Acetyl-CoA:carbon-dioxide ligase (ADP-forming), EC 6.4.1.2
   H(+) + malonyl-CoA(5-) + ADP + phosphate <-> acetyl-CoA(4-) + ATP + bicarbonate  (intracellular)
   Genes: Clim_0198 or Clim_0199 or Clim_0202 or Clim_0403
   KEGG R00742

43. Palmitate:CoA ligase (AMP-forming), EC 6.2.1.12, 6.2.1.3
   diphosphate(3-) + AMP + palmitoyl-CoA <-> palmitate + CoA + ATP  (intracellular)
   Genes: Clim_1391 or Clim_2424
   KEGG R01280

Subsystem: Fatty acid biosynthesis